A KEGG organism pathway
Organism: Bifidobacterium animalis RH (Prokaryotes > Bacteria > Actinomycetota > Bifidobacterium)
The steps and any description are KEGG's general ones. This genome's genes are matched to them by orthology.

## Reactions
- L-Methionine => S-Adenosyl-L-methionine. Orthophosphate + Diphosphate + S-Adenosyl-L-methionine <=> ATP + L-Methionine + H2O (R00177, EC 2.5.1.6). Catalysed by S-adenosylmethionine synthetase: EN10_03215.
- cis-beta-D-Glucosyl-2-hydroxycinnamate => cis-2-Hydroxycinnamate. cis-beta-D-Glucosyl-2-hydroxycinnamate + H2O <=> cis-2-Hydroxycinnamate + D-Glucose (R04998, EC 3.2.1.21). Catalysed by beta-glucosidase: EN10_00240, EN10_07835; beta-glucosidase: EN10_00775.

Name of this pathway: Biosynthesis of various plant secondary metabolites - Bifidobacterium animalis RH
KEGG pathway banm00999
Class: Metabolism > Biosynthesis of other secondary metabolites
